AGORA2 Escherichia coli KTE114: Histidine metabolism
Organism: Escherichia coli KTE114
12 reactions and 9 genes.

- ATP + 5-Phospho-alpha-D-ribose 1-diphosphate -> Diphosphate + 1-(5-Phosphoribosyl)-ATP in the cytosol. ATP phosphoribosyltransferase (EC 2.4.2.17), encoded by 1169321.3.3838_1.peg. MetaNetX MNXR68424.
- H2O + 1-(5-Phosphoribosyl)-ATP -> H+ + Diphosphate + 1-(5-Phosphoribosyl)-AMP in the cytosol. phosphoribosyl-ATP pyrophosphatase (EC 3.6.1.31), encoded by 1169321.3.3845_5_4.peg. MetaNetX MNXR4426.
- H2O + 1-(5-Phosphoribosyl)-AMP -> 1-(5-Phosphoribosyl)-5-[(5-phosphoribosylamino)methylideneamino]imidazole-4-carboxamide in the cytosol. phosphoribosyl-AMP cyclohydrolase (EC 3.5.4.19), encoded by 1169321.3.3845_5_4.peg. MetaNetX MNXR4424.
- 1-(5-Phosphoribosyl)-5-[(5-phosphoribosylamino)methylideneamino]imidazole-4-carboxamide <-> 5-[(5-phospho-1-deoxyribulos-1-ylamino)methylideneamino]-1-(5-phosphoribosyl)imidazole-4-carboxamide in the cytosol. 1-(5-phosphoribosyl)-5-[(5-phosphoribosylamino)methylideneamino)imidazole-4-carboxamide isomerase (EC 5.3.1.16), encoded by 1169321.3.3843_6.peg. MetaNetX MNXR4439.
- L-glutamine + 5-[(5-phospho-1-deoxyribulos-1-ylamino)methylideneamino]-1-(5-phosphoribosyl)imidazole-4-carboxamide -> 5-Amino-1-(5-Phospho-D-ribosyl)imidazole-4-carboxamide + D-erythro-1-(Imidazol-4-yl)glycerol 3-phosphate + L-glutamate + H+ in the cytosol. Imidazole-glycerol-3-phosphate synthase (EC 2.4.2.-), encoded by 1169321.3.3842_7.peg. MetaNetX MNXR31741.
- D-erythro-1-(Imidazol-4-yl)glycerol 3-phosphate -> H2O + 3-(Imidazol-4-yl)-2-oxopropyl phosphate in the cytosol. imidazoleglycerol-phosphate dehydratase (EC 4.2.1.19), encoded by 1169321.3.3841_11_8.peg. MetaNetX MNXR3090.
- 2-Oxoglutarate + L-Histidinol phosphate <-> L-glutamate + 3-(Imidazol-4-yl)-2-oxopropyl phosphate in the cytosol. Histidinol-phosphate aminotransferase (EC 2.6.1.9), encoded by 1169321.3.3840_9.peg. MetaNetX MNXR31722.
- H2O + L-Histidinol phosphate -> L-Histidinol + phosphate in the cytosol. histidinol-phosphatase (EC 3.1.3.15), encoded by 1169321.3.3841_11_8.peg. MetaNetX MNXR2969.
- H2O + L-Histidinol + 2 NAD+ -> 3 H+ + L-histidine + 2 NADH in the cytosol. histidinol dehydrogenase (EC 1.1.1.23), encoded by 1169321.3.3839_15.peg. MetaNetX MNXR2968.
- L-Histidinol + NAD+ <-> H+ + L-Histidinal + NADH in the cytosol. L-histidinol:NAD+ oxidoreductase, encoded by WC5_RS02830. MetaNetX MNXR58251.
- H2O + L-Histidinal + NAD+ -> 2 H+ + L-histidine + NADH in the cytosol. L-histidinal:NAD+ oxidoreductase, encoded by WC5_RS02830. MetaNetX MNXR59227.
- H2O + Indole-3-acetamide -> indole-3-acetate + Ammonium in the cytosol. iad[c] amidohydrolase (EC 3.5.1.4), encoded by WC5_RS10670. MetaNetX MNXR81679.

Genes: 1169321.3.3838_1.peg, 1169321.3.3839_15.peg, WC5_RS02830, 1169321.3.3841_11_8.peg, 1169321.3.3840_9.peg, 1169321.3.3842_7.peg, WC5_RS10670, 1169321.3.3845_5_4.peg, 1169321.3.3843_6.peg